One subsystem of Lactobacillus mucosae strain KHPX11 (Tjmoutinho/Lactobacillus), a genome-scale metabolic model of Limosilactobacillus mucosae: 6 reactions and 2 genes.
The model file names no subsystems; reactions are grouped by the subsystem or pathway that their identifiers have in BiGG, VMH, KEGG or MetaCyc, so a group may be only a fragment of its pathway.

- H2O + Taurochenodeoxycholate ⇌ Taurine + Chenodiol in the cytosol. chenodeoxycholoyltaurine amidohydrolase (EC 3.5.1.24, 3.5.1.74), encoded by 97478_._21_._peg_._974.
- H2O + Taurocholate ⇌ Taurine + Cholate in the cytosol. Taurocholate amidohydrolase (EC 3.5.1.24), encoded by 97478_._21_._peg_._974.
- H2O + Glycocholate ⇌ Glycine + Cholate in the cytosol. Glycocholate amidohydrolase (EC 3.5.1.24), encoded by 97478_._21_._peg_._974.
- H2O + Glycochenodeoxycholate ⇌ Glycine + Chenodiol in the cytosol. Glycochenodeoxycholate amidohydrolase (EC 3.5.1.24), encoded by 97478_._21_._peg_._974.
- NAD + 3alpha,7alpha,12alpha,24-Tetrahydroxy-5beta-cholestanoyl-CoA ⇌ NADH + H+ + 3alpha,7alpha,12alpha-Trihydroxy-5beta-24-oxocholestanoyl-CoA in the cytosol. 3alpha,7alpha,12alpha,24-tetrahydroxy-5beta-cholestanoyl-CoA:NAD+ oxidoreductase (EC 1.1.1.35), encoded by 97478_._21_._peg_._1100.
- NAD + 3alpha,7alpha,24-Trihydroxy-5beta-cholestanoyl-CoA ⇌ NADH + H+ + 3alpha,7alpha-Dihydroxy-5beta-24-oxocholestanoyl-CoA in the cytosol. 3alpha,7alpha,24-trihydroxy-5beta-cholestanoyl-CoA:NAD+ oxidoreductase (EC 1.1.1.35), encoded by 97478_._21_._peg_._1100.

Genes: 97478_._21_._peg_._974, 97478_._21_._peg_._1100

Subsystem: Primary bile acid biosynthesis